De Novo Triacylglycerol Biosynthesis TG(i-24:0/i-12:0/i-22:0) (PW167807)

Organism: Bos taurus
Category: Metabolic
Propagated by homology from PW043904

Summary
A triglyceride (TG, triacylglycerol, TAG, or triacylglyceride) is an ester derived from glycerol and three fatty acids. Triglycerides are the main constituents of body fat in humans and other animals, as well as vegetable fat. They are also present in the blood to enable the bidirectional transference of adipose fat and blood glucose from the liver, and are a major component of human skin oils. (Wikipedia) De novo biosynthesis of triglycerides is also known as the phosphatidic acid pathway, and it is mainly associated with the liver and adipose tissue. All membrane-localized enzymes are coloured dark green in the image. First, dihydroxyacetone phosphate (or glycerone phosphate) from glycolysis is used by the cytosolic enzyme glycerol-3-phosphate dehydrogenase [NAD(+)] to synthesize sn-glycerol 3-phosphate. Second, the mitochondrial outer membrane enzyme glycerol-3-phosphate acyltransferase esterifies an acyl-group to the sn-1 position of sn-glycerol 3-phosphate to form 1-acyl-sn-glycerol 3-phosphate (lysophosphatidic acid or LPA). The next three steps are localized to the endoplasmic reticulum membrane. The enzyme 1-acyl-sn-glycerol-3-phosphate acyltransferase converts LPA into phosphatidic acid (1,2-diacyl-sn-glycerol 3-phosphate) by esterifying an acyl-group to the sn-2 position of the glycerol backbone. Next, magnesium-dependent phosphatidate phosphatase catalyzes the conversion of phosphatidic acid into diacylglycerol. Last, the enzyme diacylglycerol O-acyltransferase synthesizes triacylglycerol from diacylglycerol and a fatty acyl-CoA.

Reactions among these elements
1. Dihydroxyacetone phosphate + NADH => Glycerol 3-phosphate + NAD; catalysed by Glycerol-3-phosphate dehydrogenase [NAD(+)], cytoplasmic (GPD1)
2. Isotetracosanoyl-CoA + Glycerol 3-phosphate => Coenzyme A + LysoPA(i-24:0/0:0); catalysed by Glycerol-3-phosphate acyltransferase (GNPAT)
3. LysoPA(i-24:0/0:0) + Isododecanoyl-CoA => Coenzyme A + PA(i-24:0/i-12:0); catalysed by 1-Acyl-sn-glycerol-3-phosphate acyltransferase (AGPAT1)
4. PA(i-24:0/i-12:0) + Water => DG(i-24:0/i-12:0/0:0) + Phosphate; catalysed by Phosphatidate phosphatase
5. DG(i-24:0/i-12:0/0:0) + Isodocosanoyl-CoA => TG(i-24:0/i-12:0/i-22:0) + Coenzyme A; catalysed by Diacylglycerol O-acyltransferase

Proteins
Glycerol-3-phosphate dehydrogenase [NAD(+)], cytoplasmic (GPD1, Q5EA88)

Metabolites
Coenzyme A; DG(i-24:0/i-12:0/0:0); Dihydroxyacetone phosphate; Glycerol 3-phosphate; Hydrogen Ion; Isodocosanoyl-CoA; Isododecanoyl-CoA; Isotetracosanoyl-CoA; LysoPA(i-24:0/0:0); NAD; NADH; PA(i-24:0/i-12:0); Phosphate; TG(i-24:0/i-12:0/i-22:0); Water